Lactobacillus crispatus strain C25 (Tjmoutinho/Lactobacillus): Glycine, serine and threonine metabolism
Organism: Lactobacillus crispatus
16 reactions and 14 genes.
The model file names no subsystems; reactions are grouped by the subsystem or pathway that their identifiers have in BiGG, VMH, KEGG or MetaCyc, so a group may be only a fragment of its pathway.

- ATP + L-Aspartate ⇌ ADP + 4-Phospho-L-aspartate in the cytosol. ATP:L-aspartate 4-phosphotransferase (EC 2.7.2.4), encoded by 47770__SBML_DOT,SBML_DOT__peg_._1502 or 47770__SBML_DOT,SBML_DOT__peg_._1697.
- NADPH + H+ + 4-Phospho-L-aspartate → NADP + Phosphate + L-Aspartate4-semialdehyde in the cytosol. L-Aspartate-4-semialdehyde:NADP+ oxidoreductase (phosphorylating) (EC 1.2.1.11), encoded by 47770__SBML_DOT,SBML_DOT__peg_._1495 or 47770__SBML_DOT,SBML_DOT__peg_._1495.
- NAD + L-Homoserine ⇌ NADH + H+ + L-Aspartate4-semialdehyde in the cytosol. L-Homoserine:NAD+ oxidoreductase (EC 1.1.1.3), encoded by 47770__SBML_DOT,SBML_DOT__peg_._1699 or 47770__SBML_DOT,SBML_DOT__peg_._1699.
- NADP + L-Homoserine ⇌ NADPH + H+ + L-Aspartate4-semialdehyde in the cytosol. L-Homoserine:NADP+ oxidoreductase (EC 1.1.1.3), encoded by 47770__SBML_DOT,SBML_DOT__peg_._1699 or 47770__SBML_DOT,SBML_DOT__peg_._1699.
- ATP + Glycerate ⇌ ADP + H+ + 3-Phosphoglycerate in the cytosol. ATP:(R)-glycerate 3-phosphotransferase (EC 2.7.1.31), encoded by 47770__SBML_DOT,SBML_DOT__peg_._1263 or 47770__SBML_DOT,SBML_DOT__peg_._2211.
- H2O + Glycine + 5-10-Methylenetetrahydrofolate ⇌ L-Serine + Tetrahydrofolate in the cytosol. 5,10-Methylenetetrahydrofolate:glycine hydroxymethyltransferase (EC 2.1.2.1), encoded by 47770__SBML_DOT,SBML_DOT__peg_._1058.
- L-Serine → NH3 + Pyruvate in the cytosol. L-serine ammonia-lyase (EC 4.2.1.13, 4.3.1.17, 4.3.1.19), encoded by 47770__SBML_DOT,SBML_DOT__peg_._408 and 47770__SBML_DOT,SBML_DOT__peg_._409.
- NADP + Glycerate ⇌ NADPH + H+ + Hydroxypyruvate in the cytosol. D-Glycerate:NADP+ 2-oxidoreductase (EC 1.1.1.79, 1.1.1.81), encoded by 47770__SBML_DOT,SBML_DOT__peg_._2062 or 47770__SBML_DOT,SBML_DOT__peg_._2062.
- NAD + Glycerate ⇌ NADH + H+ + Hydroxypyruvate in the cytosol. D-Glycerate:NAD+ 2-oxidoreductase (EC 1.1.1.26, 1.1.1.29, 1.1.1.81), encoded by 47770__SBML_DOT,SBML_DOT__peg_._2062 or 47770__SBML_DOT,SBML_DOT__peg_._2062 or 47770__SBML_DOT,SBML_DOT__peg_._2062.
- ATP + L-Homoserine ⇌ ADP + H+ + O-Phospho-L-homoserine in the cytosol. ATP:L-homoserine O-phosphotransferase (EC 2.7.1.39), encoded by 47770__SBML_DOT,SBML_DOT__peg_._1700.
- H2O + O-Phospho-L-homoserine → Phosphate + L-Threonine in the cytosol. O-phospho-L-homoserine phosphate-lyase (adding water;L-threonine-forming) (EC 4.2.3.1, 4.2.99.2), encoded by 47770__SBML_DOT,SBML_DOT__peg_._1698.
- Glycine + L-Arginine ⇌ Ornithine + Glycocyamine in the cytosol. L-Arginine:glycine amidinotransferase (EC 2.1.4.1), encoded by 47770__SBML_DOT,SBML_DOT__peg_._575.
- NADP + Choline ⇌ NADPH + H+ + Betaine aldehyde in the cytosol. rxn12191 (EC 1.1.1.-, 1.1.1.1), encoded by 47770__SBML_DOT,SBML_DOT__peg_._234.
- NAD + Choline ⇌ NADH + H+ + Betaine aldehyde in the cytosol. choline dehydrogenase (EC 1.1.1.1), encoded by 47770__SBML_DOT,SBML_DOT__peg_._234.
- NAD + 1-Aminopropan-2-ol → NADH + H+ + Aminoacetone in the cytosol. (R)-1-Aminopropan-2-ol:NAD+ oxidoreductase (EC 1.1.1.75), no gene assigned.
- H2O + O2 + Aminoacetone → NH3 + H2O2 + 2-Oxopropanal in the cytosol. Aminoacetone:oxygen oxidoreductase(deaminating)(flavin-containing) (EC 1.4.3.21, 1.4.3.4), no gene assigned.